A KEGG organism pathway
Organism: Lysinibacillus sp. B2A1 (Prokaryotes > Bacteria > Bacilli > Lysinibacillus)
The steps and any description are KEGG's general ones. This genome's genes are matched to them by orthology.

Reaction sequence 1 (genes listed for only part of it)
1. L-Aspartate => 4-Phospho-L-aspartate. ATP + L-Aspartate <=> ADP + 4-Phospho-L-aspartate (R00480, EC 2.7.2.4). Catalysed by aspartate kinase: C3943_10640, C3943_18620.
2. 4-Phospho-L-aspartate => L-Aspartate 4-semialdehyde. L-Aspartate 4-semialdehyde + Orthophosphate + NADP+ <=> 4-Phospho-L-aspartate + NADPH + H+ (R02291, EC 1.2.1.11). Catalysed by aspartate-semialdehyde dehydrogenase: C3943_06435.
3. L-Aspartate 4-semialdehyde => L-Homoserine. L-Homoserine + NAD+ <=> L-Aspartate 4-semialdehyde + NADH + H+ (R01773, EC 1.1.1.3). Catalysed by homoserine dehydrogenase: C3943_02580. Alternatively: L-Homoserine + NADP+ <=> L-Aspartate 4-semialdehyde + NADPH + H+ (R01775, EC 1.1.1.3). Catalysed by homoserine dehydrogenase: C3943_02580.
4. L-Homoserine => O-Succinyl-L-homoserine. Succinyl-CoA + L-Homoserine <=> CoA + O-Succinyl-L-homoserine (R01777, EC 2.3.1.46). Catalysed by homoserine O-acetyltransferase/O-succinyltransferase: C3943_15030.
5. O-Succinyl-L-homoserine => L-Cystathionine. O-Succinyl-L-homoserine + L-Cysteine <=> L-Cystathionine + Succinate (R03260, EC 2.5.1.48). Catalysed by cystathionine gamma-synthase: C3943_14615.
6. From the product of step 3: L-Homoserine => O-Phospho-L-homoserine. ATP + L-Homoserine <=> ADP + O-Phospho-L-homoserine (R01771, EC 2.7.1.39). Catalysed by homoserine kinase: C3943_24575.
7. O-Phospho-L-homoserine => L-Cystathionine. Reaction R13363. No gene is listed for this step.
8. L-Cystathionine => L-Homocysteine. L-Cystathionine + H2O <=> L-Homocysteine + Ammonia + Pyruvate (R01286, EC 4.4.1.13). Catalysed by cysteine-S-conjugate beta-lyase: C3943_14610; cysteine-S-conjugate beta-lyase: C3943_20985.
9. L-Homocysteine => L-Methionine. 5-Methyltetrahydrofolate + L-Homocysteine <=> Tetrahydrofolate + L-Methionine (R00946, EC 2.1.1.13). Catalysed by 5-methyltetrahydrofolate--homocysteine methyltransferase: metH (C3943_23950); methionine synthase / methylenetetrahydrofolate reductase (NADH): C3943_23955. Alternatively: 5-Methyltetrahydropteroyltri-L-glutamate + L-Homocysteine <=> Tetrahydropteroyltri-L-glutamate + L-Methionine (R04405, EC 2.1.1.14). Catalysed by 5-methyltetrahydropteroyltriglutamate--homocysteine methyltransferase: metE (C3943_16415).

Reaction sequence 2
1. 5-Phospho-alpha-D-ribose 1-diphosphate => 1-(5-Phospho-D-ribosyl)-ATP. 1-(5-Phospho-D-ribosyl)-ATP + Diphosphate <=> ATP + 5-Phospho-alpha-D-ribose 1-diphosphate (R01071, EC 2.4.2.17). Catalysed by ATP phosphoribosyltransferase: C3943_22370; ATP phosphoribosyltransferase regulatory subunit: C3943_22375.
2. 1-(5-Phospho-D-ribosyl)-ATP => Phosphoribosyl-AMP. 1-(5-Phospho-D-ribosyl)-ATP + H2O <=> Phosphoribosyl-AMP + Diphosphate (R04035, EC 3.6.1.31). Catalysed by phosphoribosyl-AMP cyclohydrolase / phosphoribosyl-ATP pyrophosphohydrolase: C3943_22345.
3. Phosphoribosyl-AMP => 5-(5-Phospho-D-ribosylaminoformimino)-1-(5-phosphoribosyl)-imidazole-4-carboxamide. Phosphoribosyl-AMP + H2O <=> 5-(5-Phospho-D-ribosylaminoformimino)-1-(5-phosphoribosyl)-imidazole-4-carboxamide (R04037, EC 3.5.4.19). Catalysed by phosphoribosyl-AMP cyclohydrolase / phosphoribosyl-ATP pyrophosphohydrolase: C3943_22345.
4. 5-(5-Phospho-D-ribosylaminoformimino)-1-(5-phosphoribosyl)-imidazole-4-carboxamide <=> N-(5'-Phospho-D-1'-ribulosylformimino)-5-amino-1-(5''-phospho-D-ribosyl)-4-imidazolecarboxamide (R04640, EC 5.3.1.16). Catalysed by phosphoribosylformimino-5-aminoimidazole carboxamide ribotide isomerase: hisA (C3943_11755).
5. N-(5'-Phospho-D-1'-ribulosylformimino)-5-amino-1-(5''-phospho-D-ribosyl)-4-imidazolecarboxamide => D-erythro-1-(Imidazol-4-yl)glycerol 3-phosphate. N-(5'-Phospho-D-1'-ribulosylformimino)-5-amino-1-(5''-phospho-D-ribosyl)-4-imidazolecarboxamide + L-Glutamine <=> D-erythro-1-(Imidazol-4-yl)glycerol 3-phosphate + 1-(5'-Phosphoribosyl)-5-amino-4-imidazolecarboxamide + L-Glutamate (R04558, EC 4.3.2.10). Catalysed by imidazole glycerol-phosphate synthase subunit HisF: C3943_22350; imidazole glycerol-phosphate synthase subunit HisH: C3943_22355.
6. D-erythro-1-(Imidazol-4-yl)glycerol 3-phosphate => 3-(Imidazol-4-yl)-2-oxopropyl phosphate. D-erythro-1-(Imidazol-4-yl)glycerol 3-phosphate <=> 3-(Imidazol-4-yl)-2-oxopropyl phosphate + H2O (R03457, EC 4.2.1.19). Catalysed by imidazoleglycerol-phosphate dehydratase: C3943_22360.
7. 3-(Imidazol-4-yl)-2-oxopropyl phosphate => L-Histidinol phosphate. L-Histidinol phosphate + 2-Oxoglutarate <=> 3-(Imidazol-4-yl)-2-oxopropyl phosphate + L-Glutamate (R03243, EC 2.6.1.9). Catalysed by histidinol-phosphate aminotransferase: C3943_08595.
8. L-Histidinol phosphate => L-Histidinol. L-Histidinol phosphate + H2O <=> L-Histidinol + Orthophosphate (R03013, EC 3.1.3.15). Catalysed by histidinol-phosphatase (PHP family): C3943_06670, C3943_10060.
9. L-Histidinol => L-Histidinal. L-Histidinol + NAD+ <=> L-Histidinal + NADH + H+ (R03012, EC 1.1.1.23). Catalysed by histidinol dehydrogenase: hisD (C3943_22365).
10. L-Histidinal => L-Histidine. L-Histidinal + H2O + NAD+ <=> L-Histidine + NADH + H+ (R01163, EC 1.1.1.23). Catalysed by histidinol dehydrogenase: hisD.

Reaction sequence 3
1. L-Aspartate => 4-Phospho-L-aspartate. Reaction R00480 (C3943_10640, C3943_18620), as in step 1 of reaction sequence 1.
2. 4-Phospho-L-aspartate => L-Aspartate 4-semialdehyde. Reaction R02291 (C3943_06435), as in step 2 of reaction sequence 1.
3. L-Aspartate 4-semialdehyde => (2S,4S)-4-Hydroxy-2,3,4,5-tetrahydrodipicolinate. L-Aspartate 4-semialdehyde + Pyruvate <=> (2S,4S)-4-Hydroxy-2,3,4,5-tetrahydrodipicolinate + H2O (R10147, EC 4.3.3.7). Catalysed by 4-hydroxy-tetrahydrodipicolinate synthase: dapA (C3943_01385), C3943_06440.
4. (2S,4S)-4-Hydroxy-2,3,4,5-tetrahydrodipicolinate => 2,3,4,5-Tetrahydrodipicolinate. 2,3,4,5-Tetrahydrodipicolinate + NAD+ + H2O <=> (2S,4S)-4-Hydroxy-2,3,4,5-tetrahydrodipicolinate + NADH + H+ (R04198, EC 1.17.1.8). Catalysed by 4-hydroxy-tetrahydrodipicolinate reductase: C3943_08660. Alternatively: 2,3,4,5-Tetrahydrodipicolinate + NADP+ + H2O <=> (2S,4S)-4-Hydroxy-2,3,4,5-tetrahydrodipicolinate + NADPH + H+ (R04199, EC 1.17.1.8). Catalysed by 4-hydroxy-tetrahydrodipicolinate reductase: C3943_08660.
5. 2,3,4,5-Tetrahydrodipicolinate => L-2-Amino-6-oxoheptanedioate. L-2-Amino-6-oxoheptanedioate <=> 2,3,4,5-Tetrahydrodipicolinate + H2O (R04336). Non-enzymatic.
6. L-2-Amino-6-oxoheptanedioate => meso-2,6-Diaminoheptanedioate. meso-2,6-Diaminoheptanedioate + NADP+ + H2O <=> L-2-Amino-6-oxoheptanedioate + Ammonia + NADPH + H+ (R02755, EC 1.4.1.16). Catalysed by diaminopimelate dehydrogenase: C3943_16180.
7. meso-2,6-Diaminoheptanedioate => L-Lysine. meso-2,6-Diaminoheptanedioate <=> L-Lysine + CO2 (R00451, EC 4.1.1.20). Catalysed by diaminopimelate decarboxylase: lysA (C3943_07190).

Reaction sequence 4
1. Glycerone phosphate <=> D-Glyceraldehyde 3-phosphate. D-Glyceraldehyde 3-phosphate <=> Glycerone phosphate (R01015, EC 5.3.1.1). Catalysed by triosephosphate isomerase (TIM): C3943_21910.
2. D-Glyceraldehyde 3-phosphate <=> 3-Phospho-D-glyceroyl phosphate. D-Glyceraldehyde 3-phosphate + Orthophosphate + NAD+ <=> 3-Phospho-D-glyceroyl phosphate + NADH + H+ (R01061, EC 1.2.1.12, 1.2.1.59). Catalysed by glyceraldehyde 3-phosphate dehydrogenase (phosphorylating): gap (C3943_21920); glyceraldehyde-3-phosphate dehydrogenase (NAD(P)+) (phosphorylating): C3943_10290. Alternatively: D-Glyceraldehyde 3-phosphate + Orthophosphate + NADP+ <=> 3-Phospho-D-glyceroyl phosphate + NADPH + H+ (R01063, EC 1.2.1.59). Catalysed by glyceraldehyde-3-phosphate dehydrogenase (NAD(P)+) (phosphorylating): C3943_10290.
3. 3-Phospho-D-glyceroyl phosphate <=> 3-Phospho-D-glycerate. ATP + 3-Phospho-D-glycerate <=> ADP + 3-Phospho-D-glyceroyl phosphate (R01512, EC 2.7.2.3). Catalysed by phosphoglycerate kinase: pgk (C3943_21915).
4. 3-Phospho-D-glycerate <=> 2-Phospho-D-glycerate. 2-Phospho-D-glycerate <=> 3-Phospho-D-glycerate (R01518, EC 5.4.2.11, 5.4.2.12). Catalysed by 2,3-bisphosphoglycerate-dependent phosphoglycerate mutase: C3943_25220; 2,3-bisphosphoglycerate-independent phosphoglycerate mutase: C3943_21905.
5. 2-Phospho-D-glycerate <=> Phosphoenolpyruvate. 2-Phospho-D-glycerate <=> Phosphoenolpyruvate + H2O (R00658, EC 4.2.1.11). Catalysed by enolase 1/2/3: C3943_21900.
6. Phosphoenolpyruvate => Pyruvate. ATP + Pyruvate <=> ADP + Phosphoenolpyruvate (R00200, EC 2.7.1.40). Catalysed by pyruvate kinase: pyk (C3943_10195).

Reaction sequence 5
1. Chorismate => Anthranilate. Chorismate + Ammonia <=> Anthranilate + Pyruvate + H2O (R00985, EC 4.1.3.27). Catalysed by anthranilate synthase component I: C3943_11500; anthranilate synthase component II: C3943_12860. Alternatively: Chorismate + L-Glutamine <=> Anthranilate + Pyruvate + L-Glutamate (R00986, EC 4.1.3.27). Catalysed by anthranilate synthase component I: C3943_11500; anthranilate synthase component II: C3943_12860.
2. Anthranilate => N-(5-Phospho-D-ribosyl)anthranilate. N-(5-Phospho-D-ribosyl)anthranilate + Diphosphate <=> Anthranilate + 5-Phospho-alpha-D-ribose 1-diphosphate (R01073, EC 2.4.2.18). Catalysed by anthranilate phosphoribosyltransferase: trpD (C3943_11505).
3. N-(5-Phospho-D-ribosyl)anthranilate <=> 1-(2-Carboxyphenylamino)-1-deoxy-D-ribulose 5-phosphate (R03509, EC 5.3.1.24). Catalysed by phosphoribosylanthranilate isomerase: C3943_11515.
4. 1-(2-Carboxyphenylamino)-1-deoxy-D-ribulose 5-phosphate => Indoleglycerol phosphate. 1-(2-Carboxyphenylamino)-1-deoxy-D-ribulose 5-phosphate <=> Indoleglycerol phosphate + CO2 + H2O (R03508, EC 4.1.1.48). Catalysed by indole-3-glycerol phosphate synthase: C3943_11510.
5. Indoleglycerol phosphate => L-Tryptophan. L-Serine + Indoleglycerol phosphate <=> L-Tryptophan + D-Glyceraldehyde 3-phosphate + H2O (R02722, EC 4.2.1.20). Catalysed by tryptophan synthase alpha chain: C3943_11525; tryptophan synthase beta chain: trpB (C3943_03055), trpB (C3943_11520).

Reaction sequence 6
1. L-Glutamate => N-Acetyl-L-glutamate. Acetyl-CoA + L-Glutamate <=> CoA + N-Acetyl-L-glutamate (R00259, EC 2.3.1.1). Catalysed by glutamate N-acetyltransferase / amino-acid N-acetyltransferase: C3943_09990.
2. N-Acetyl-L-glutamate => N-Acetyl-L-glutamate 5-phosphate. ATP + N-Acetyl-L-glutamate <=> ADP + N-Acetyl-L-glutamate 5-phosphate (R02649, EC 2.7.2.8). Catalysed by acetylglutamate kinase: argB (C3943_09995).
3. N-Acetyl-L-glutamate 5-phosphate => N-Acetyl-L-glutamate 5-semialdehyde. N-Acetyl-L-glutamate 5-semialdehyde + Orthophosphate + NADP+ <=> N-Acetyl-L-glutamate 5-phosphate + NADPH + H+ (R03443, EC 1.2.1.38). Catalysed by N-acetyl-gamma-glutamyl-phosphate reductase: C3943_09985.
4. N-Acetyl-L-glutamate 5-semialdehyde => N-Acetylornithine. N-Acetylornithine + 2-Oxoglutarate <=> N-Acetyl-L-glutamate 5-semialdehyde + L-Glutamate (R02283, EC 2.6.1.11). Catalysed by acetylornithine/N-succinyldiaminopimelate aminotransferase: C3943_10000.
5. N-Acetylornithine => L-Ornithine. N-Acetylornithine + L-Glutamate <=> L-Ornithine + N-Acetyl-L-glutamate (R02282, EC 2.3.1.35). Catalysed by glutamate N-acetyltransferase / amino-acid N-acetyltransferase: C3943_09990.

Reaction sequence 7
1. D-Fructose 6-phosphate + D-Glyceraldehyde 3-phosphate <=> D-Erythrose 4-phosphate + D-Xylulose 5-phosphate (R01067, EC 2.2.1.1). Catalysed by transketolase: tkt (C3943_07040).
2. D-Erythrose 4-phosphate + D-Fructose 6-phosphate <=> Sedoheptulose 7-phosphate + D-Glyceraldehyde 3-phosphate. Sedoheptulose 7-phosphate + D-Glyceraldehyde 3-phosphate <=> D-Erythrose 4-phosphate + D-Fructose 6-phosphate (R08575, EC 2.2.1.2). Catalysed by transaldolase: fsa (C3943_03415).
3. Sedoheptulose 7-phosphate + D-Glyceraldehyde 3-phosphate <=> D-Ribose 5-phosphate + D-Xylulose 5-phosphate (R01641, EC 2.2.1.1). Catalysed by transketolase: tkt.
4. D-Xylulose 5-phosphate <=> D-Ribulose 5-phosphate. D-Ribulose 5-phosphate <=> D-Xylulose 5-phosphate (R01529, EC 5.1.3.1). Catalysed by ribulose-phosphate 3-epimerase: C3943_05835.
5. D-Ribulose 5-phosphate <=> D-Ribose 5-phosphate. D-Ribose 5-phosphate <=> D-Ribulose 5-phosphate (R01056, EC 5.3.1.6). Catalysed by ribose 5-phosphate isomerase B: rpiB (C3943_03510).

Reaction sequence 8
1. 3-Phospho-D-glycerate <=> 3-Phosphonooxypyruvate. 3-Phospho-D-glycerate + NAD+ <=> 3-Phosphonooxypyruvate + NADH + H+ (R01513, EC 1.1.1.95). Catalysed by D-3-phosphoglycerate dehydrogenase / 2-oxoglutarate reductase: C3943_01380, C3943_22645.
2. 3-Phosphonooxypyruvate <=> O-Phospho-L-serine. O-Phospho-L-serine + 2-Oxoglutarate <=> 3-Phosphonooxypyruvate + L-Glutamate (R04173, EC 2.6.1.52). Catalysed by phosphoserine aminotransferase: C3943_12655.
3. O-Phospho-L-serine => L-Serine. O-Phospho-L-serine + H2O <=> L-Serine + Orthophosphate (R00582, EC 3.1.3.3). Catalysed by phosphoserine phosphatase: C3943_22725.

Reaction sequence 9
1. Oxaloacetate + Acetyl-CoA => Citrate. Citrate + CoA <=> Acetyl-CoA + H2O + Oxaloacetate (R00351, EC 2.3.3.1, 2.3.3.5). Catalysed by citrate synthase: C3943_10210.
2. Citrate => Isocitrate. Citrate <=> cis-Aconitate + H2O (R01325, EC 4.2.1.3). Catalysed by aconitate hydratase: acnA (C3943_16040). Then: Isocitrate <=> cis-Aconitate + H2O (R01900, EC 4.2.1.3). Catalysed by aconitate hydratase: acnA. Alternatively: Citrate <=> Isocitrate (R01324, EC 4.2.1.3). Catalysed by aconitate hydratase: acnA.
3. Isocitrate => 2-Oxoglutarate. Isocitrate + NADP+ <=> Oxalosuccinate + NADPH + H+ (R01899, EC 1.1.1.42). Catalysed by isocitrate dehydrogenase: C3943_10215. Then: Oxalosuccinate <=> 2-Oxoglutarate + CO2 (R00268, EC 1.1.1.42). Catalysed by isocitrate dehydrogenase: C3943_10215. Alternatively: Isocitrate + NADP+ <=> 2-Oxoglutarate + CO2 + NADPH + H+ (R00267, EC 1.1.1.42). Catalysed by isocitrate dehydrogenase: C3943_10215.

Reaction sequence 10
1. L-Glutamate => L-Glutamyl 5-phosphate. ATP + L-Glutamate <=> ADP + L-Glutamyl 5-phosphate (R00239, EC 2.7.2.11). Catalysed by glutamate 5-kinase: C3943_20155.
2. L-Glutamyl 5-phosphate => L-Glutamate 5-semialdehyde. L-Glutamate 5-semialdehyde + Orthophosphate + NADP+ <=> L-Glutamyl 5-phosphate + NADPH + H+ (R03313, EC 1.2.1.41). Catalysed by glutamate-5-semialdehyde dehydrogenase: C3943_20160.
3. L-Glutamate 5-semialdehyde => (S)-1-Pyrroline-5-carboxylate. L-Glutamate 5-semialdehyde <=> (S)-1-Pyrroline-5-carboxylate + H2O (R03314). Non-enzymatic.
4. (S)-1-Pyrroline-5-carboxylate => L-Proline. L-Proline + NADP+ <=> (S)-1-Pyrroline-5-carboxylate + NADPH + H+ (R01251, EC 1.5.1.2). Catalysed by pyrroline-5-carboxylate reductase: proC (C3943_12710), proC (C3943_14265).

Reaction sequence 11
1. Carbamoyl phosphate + L-Ornithine => L-Citrulline. Carbamoyl phosphate + L-Ornithine <=> Orthophosphate + L-Citrulline (R01398, EC 2.1.3.3). Catalysed by ornithine carbamoyltransferase: argF (C3943_10400).
2. L-Citrulline + L-Aspartate => N-(L-Arginino)succinate. ATP + L-Citrulline + L-Aspartate <=> AMP + Diphosphate + N-(L-Arginino)succinate (R01954, EC 6.3.4.5). Catalysed by argininosuccinate synthase: C3943_14305.
3. N-(L-Arginino)succinate => L-Arginine + Fumarate. N-(L-Arginino)succinate <=> Fumarate + L-Arginine (R01086, EC 4.3.2.1). Catalysed by argininosuccinate lyase: argH (C3943_00805), argH (C3943_14310).

Reaction sequence 12
1. L-Serine => O-Acetyl-L-serine. L-Serine + Acetyl-CoA <=> O-Acetyl-L-serine + CoA (R00586, EC 2.3.1.30). Catalysed by serine O-acetyltransferase: cysE (C3943_26260), C3943_26275.
2. O-Acetyl-L-serine + Hydrogen sulfide => L-Cysteine. O-Acetyl-L-serine + Hydrogen sulfide <=> L-Cysteine + Acetate (R00897, EC 2.5.1.47). Catalysed by cysteine synthase: cysK (C3943_00655), C3943_12245.

Reaction sequence 13 (genes listed for only part of it)
1. Pyruvate => (S)-2-Acetolactate. (S)-2-Acetolactate + CO2 <=> 2 Pyruvate (R00226, EC 2.2.1.6). Catalysed by acetolactate synthase I/II/III large subunit: ilvB (C3943_14665); acetolactate synthase I/III small subunit: C3943_14670.
2. (S)-2-Acetolactate <=> 3-Hydroxy-3-methyl-2-oxobutanoic acid (R05071, EC 1.1.1.86). Catalysed by ketol-acid reductoisomerase: C3943_14675.
3. 3-Hydroxy-3-methyl-2-oxobutanoic acid => (R)-2,3-Dihydroxy-3-methylbutanoate. (R)-2,3-Dihydroxy-3-methylbutanoate + NADP+ <=> 3-Hydroxy-3-methyl-2-oxobutanoic acid + NADPH + H+ (R04440, EC 1.1.1.86). Catalysed by ketol-acid reductoisomerase: C3943_14675.
* Alternative to steps 2-3: (S)-2-Acetolactate => (R)-2,3-Dihydroxy-3-methylbutanoate. (R)-2,3-Dihydroxy-3-methylbutanoate + NADP+ <=> (S)-2-Acetolactate + NADPH + H+ (R04439, EC 1.1.1.86). Catalysed by ketol-acid reductoisomerase: C3943_14675.
4. (R)-2,3-Dihydroxy-3-methylbutanoate => 3-Methyl-2-oxobutanoic acid. (R)-2,3-Dihydroxy-3-methylbutanoate <=> 3-Methyl-2-oxobutanoic acid + H2O (R04441, EC 4.2.1.9). Catalysed by dihydroxy-acid dehydratase: ilvD (C3943_14660).
5. 3-Methyl-2-oxobutanoic acid <=> L-Valine. Reaction R01214. No gene is listed for this step.
6. New starting compound: 2-Oxobutanoate => (S)-2-Aceto-2-hydroxybutanoate. Pyruvate + 2-Oxobutanoate <=> (S)-2-Aceto-2-hydroxybutanoate + CO2 (R08648, EC 2.2.1.6). Catalysed by acetolactate synthase I/II/III large subunit: ilvB; acetolactate synthase I/III small subunit: C3943_14670.
7. (S)-2-Aceto-2-hydroxybutanoate <=> (R)-3-Hydroxy-3-methyl-2-oxopentanoate (R05069, EC 1.1.1.86). Catalysed by ketol-acid reductoisomerase: C3943_14675.
8. (R)-3-Hydroxy-3-methyl-2-oxopentanoate => (R)-2,3-Dihydroxy-3-methylpentanoate. (R)-2,3-Dihydroxy-3-methylpentanoate + NADP+ <=> (R)-3-Hydroxy-3-methyl-2-oxopentanoate + NADPH + H+ (R05068, EC 1.1.1.86). Catalysed by ketol-acid reductoisomerase: C3943_14675.
9. (R)-2,3-Dihydroxy-3-methylpentanoate => (S)-3-Methyl-2-oxopentanoic acid. (R)-2,3-Dihydroxy-3-methylpentanoate <=> (S)-3-Methyl-2-oxopentanoic acid + H2O (R05070, EC 4.2.1.9). Catalysed by dihydroxy-acid dehydratase: ilvD.
10. (S)-3-Methyl-2-oxopentanoic acid <=> L-Isoleucine. Reaction R02199. No gene is listed for this step.

Reaction sequence 14 (genes listed for only part of it)
1. L-Aspartate => 4-Phospho-L-aspartate. Reaction R00480 (C3943_10640, C3943_18620), as in step 1 of reaction sequence 1.
2. 4-Phospho-L-aspartate => L-Aspartate 4-semialdehyde. Reaction R02291 (C3943_06435), as in step 2 of reaction sequence 1.
3. L-Aspartate 4-semialdehyde => (2S,4S)-4-Hydroxy-2,3,4,5-tetrahydrodipicolinate. Reaction R10147 (dapA, C3943_06440), as in step 3 of reaction sequence 3.
4. (2S,4S)-4-Hydroxy-2,3,4,5-tetrahydrodipicolinate => 2,3,4,5-Tetrahydrodipicolinate. Reaction R04198 (C3943_08660), as in step 4 of reaction sequence 3. Alternatively: Reaction R04199 (C3943_08660), as in step 4 of reaction sequence 3.
5. 2,3,4,5-Tetrahydrodipicolinate => N-Succinyl-2-L-amino-6-oxoheptanedioate. Reaction R04365. No gene is listed for this step.
6. N-Succinyl-2-L-amino-6-oxoheptanedioate => N-Succinyl-LL-2,6-diaminoheptanedioate. N-Succinyl-LL-2,6-diaminoheptanedioate + 2-Oxoglutarate <=> N-Succinyl-2-L-amino-6-oxoheptanedioate + L-Glutamate (R04475, EC 2.6.1.17). Catalysed by acetylornithine/N-succinyldiaminopimelate aminotransferase: C3943_10000.
7. N-Succinyl-LL-2,6-diaminoheptanedioate => LL-2,6-Diaminoheptanedioate. N-Succinyl-LL-2,6-diaminoheptanedioate + H2O <=> Succinate + LL-2,6-Diaminoheptanedioate (R02734, EC 3.5.1.18). Catalysed by succinyl-diaminopimelate desuccinylase: C3943_19310, C3943_20325, C3943_20515.
8. LL-2,6-Diaminoheptanedioate => meso-2,6-Diaminoheptanedioate. Reaction R02735. No gene is listed for this step.
9. meso-2,6-Diaminoheptanedioate => L-Lysine. Reaction R00451 (lysA), as in step 7 of reaction sequence 3.

Reaction sequence 15 (genes listed for only part of it)
1. Phosphoenolpyruvate + D-Erythrose 4-phosphate => 2-Dehydro-3-deoxy-D-arabino-heptonate 7-phosphate. Phosphoenolpyruvate + D-Erythrose 4-phosphate + H2O <=> 2-Dehydro-3-deoxy-D-arabino-heptonate 7-phosphate + Orthophosphate (R01826, EC 2.5.1.54). Catalysed by 3-deoxy-7-phosphoheptulonate synthase / chorismate mutase: C3943_09950.
2. 2-Dehydro-3-deoxy-D-arabino-heptonate 7-phosphate => 3-Dehydroquinate. 2-Dehydro-3-deoxy-D-arabino-heptonate 7-phosphate <=> 3-Dehydroquinate + Orthophosphate (R03083, EC 4.2.3.4). Catalysed by 3-dehydroquinate synthase: C3943_08585.
3. 3-Dehydroquinate => 3-Dehydroshikimate. 3-Dehydroquinate <=> 3-Dehydroshikimate + H2O (R03084, EC 4.2.1.10). Catalysed by 3-dehydroquinate dehydratase II: aroQ (C3943_13530).
4. 3-Dehydroshikimate => Shikimate. Reaction R02413. No gene is listed for this step.
5. Shikimate => Shikimate 3-phosphate. ATP + Shikimate <=> ADP + Shikimate 3-phosphate (R02412, EC 2.7.1.71). Catalysed by shikimate kinase: C3943_13275.
6. Shikimate 3-phosphate => 5-O-(1-Carboxyvinyl)-3-phosphoshikimate. Phosphoenolpyruvate + Shikimate 3-phosphate <=> Orthophosphate + 5-O-(1-Carboxyvinyl)-3-phosphoshikimate (R03460, EC 2.5.1.19). Catalysed by 3-phosphoshikimate 1-carboxyvinyltransferase: aroA (C3943_08605).
7. 5-O-(1-Carboxyvinyl)-3-phosphoshikimate => Chorismate. 5-O-(1-Carboxyvinyl)-3-phosphoshikimate <=> Chorismate + Orthophosphate (R01714, EC 4.2.3.5). Catalysed by chorismate synthase: C3943_08580.

Reaction sequence 16
1. Chorismate <=> Prephenate (R01715, EC 5.4.99.5). Catalysed by chorismate mutase: aroH (C3943_08590); chorismate mutase: C3943_11415; 3-deoxy-7-phosphoheptulonate synthase / chorismate mutase: C3943_09950.
2. Prephenate => Phenylpyruvate. Prephenate <=> Phenylpyruvate + H2O + CO2 (R01373, EC 4.2.1.51). Catalysed by prephenate dehydratase: C3943_11420.
3. Phenylpyruvate => L-Phenylalanine. L-Phenylalanine + 2-Oxoglutarate <=> Phenylpyruvate + L-Glutamate (R00694, EC 2.6.1.1, 2.6.1.9). Catalysed by aspartate aminotransferase: C3943_09060; histidinol-phosphate aminotransferase: C3943_08595.

Reaction sequence 17
1. Chorismate => Prephenate. Reaction R01715 (aroH, C3943_11415, C3943_09950), as in step 1 of reaction sequence 16.
2. Prephenate => 3-(4-Hydroxyphenyl)pyruvate. Prephenate + NAD+ <=> 3-(4-Hydroxyphenyl)pyruvate + CO2 + NADH + H+ (R01728, EC 1.3.1.12). Catalysed by prephenate dehydrogenase: C3943_08600.
3. 3-(4-Hydroxyphenyl)pyruvate => L-Tyrosine. L-Tyrosine + 2-Oxoglutarate <=> 3-(4-Hydroxyphenyl)pyruvate + L-Glutamate (R00734, EC 2.6.1.1, 2.6.1.9). Catalysed by aspartate aminotransferase: C3943_09060; histidinol-phosphate aminotransferase: C3943_08595.

Reaction sequence 18 (genes listed for only part of it)
1. Pyruvate => (R)-2-Methylmalate. Reaction R07399. No gene is listed for this step.
2. (R)-2-Methylmalate => 2-Methylmaleate. (R)-2-Methylmalate <=> 2-Methylmaleate + H2O (R03896, EC 4.2.1.35). Catalysed by 3-isopropylmalate/(R)-2-methylmalate dehydratase large subunit: leuC (C3943_14690); 3-isopropylmalate/(R)-2-methylmalate dehydratase small subunit: leuD (C3943_14695).
3. 2-Methylmaleate => D-erythro-3-Methylmalate. 2-Methylmaleate + H2O <=> D-erythro-3-Methylmalate (R03898, EC 4.2.1.35). Catalysed by 3-isopropylmalate/(R)-2-methylmalate dehydratase large subunit: leuC; 3-isopropylmalate/(R)-2-methylmalate dehydratase small subunit: leuD.
4. D-erythro-3-Methylmalate => 2-Oxobutanoate. 2-Oxobutanoate + CO2 + NADH + H+ <=> D-erythro-3-Methylmalate + NAD+ (R00994, EC 1.1.1.85). Catalysed by 3-isopropylmalate dehydrogenase: leuB (C3943_14685).

Reaction sequence 19 (genes listed for only part of it)
1. L-Methionine => S-Adenosyl-L-methionine. Orthophosphate + Diphosphate + S-Adenosyl-L-methionine <=> ATP + L-Methionine + H2O (R00177, EC 2.5.1.6). Catalysed by S-adenosylmethionine synthetase: C3943_20470.
2. S-Adenosyl-L-methionine => S-Adenosyl-L-homocysteine. Reaction R10404. No gene is listed for this step.
3. S-Adenosyl-L-homocysteine => S-Ribosyl-L-homocysteine. S-Adenosyl-L-homocysteine + H2O <=> S-Ribosyl-L-homocysteine + Adenine (R00194, EC 3.2.2.9). Catalysed by adenosylhomocysteine nucleosidase: C3943_11885.
4. S-Ribosyl-L-homocysteine => L-Homocysteine. S-Ribosyl-L-homocysteine <=> (S)-4,5-Dihydroxypentane-2,3-dione + L-Homocysteine (R01291, EC 4.4.1.21). Catalysed by S-ribosylhomocysteine lyase: C3943_07100.
5. L-Homocysteine => L-Cystathionine. Reaction R10305. No gene is listed for this step.
6. L-Cystathionine => L-Cysteine. Reaction R01001. No gene is listed for this step.

Reaction sequence 20 (genes listed for only part of it)
1. D-Ribulose 5-phosphate + Formaldehyde <=> D-arabino-Hex-3-ulose 6-phosphate. Reaction R05338. No gene is listed for this step.
2. D-arabino-Hex-3-ulose 6-phosphate <=> D-Fructose 6-phosphate. Reaction R05339. No gene is listed for this step.
3. D-Fructose 6-phosphate <=> D-Fructose 1,6-bisphosphate. ATP + D-Fructose 6-phosphate <=> ADP + D-Fructose 1,6-bisphosphate (R00756, EC 2.7.1.11). Catalysed by 6-phosphofructokinase 1: pfkA (C3943_10190).
4. D-Fructose 1,6-bisphosphate <=> D-Glyceraldehyde 3-phosphate. D-Fructose 1,6-bisphosphate <=> Glycerone phosphate + D-Glyceraldehyde 3-phosphate (R01068, EC 4.1.2.13). Catalysed by fructose-bisphosphate aldolase, class II: fba (C3943_03410).

Further reactions
* 2,3,4,5-Tetrahydrodipicolinate => LL-2,6-Diaminoheptanedioate. LL-2,6-Diaminoheptanedioate + 2-Oxoglutarate <=> 2,3,4,5-Tetrahydrodipicolinate + L-Glutamate + H2O (R07613, EC 2.6.1.83). Catalysed by LL-diaminopimelate aminotransferase: C3943_16810.
* L-Threonine => 2-Oxobutanoate. L-Threonine <=> 2-Oxobutanoate + Ammonia (R00996, EC 4.3.1.19). Catalysed by threonine dehydratase: C3943_03125.
* L-Arginine => L-Ornithine + Urea. L-Arginine + H2O <=> L-Ornithine + Urea (R00551, EC 3.5.3.1). Catalysed by arginase: rocF (C3943_09365), rocF (C3943_25825).
* O-Phospho-L-homoserine => L-Threonine. O-Phospho-L-homoserine + H2O <=> L-Threonine + Orthophosphate (R01466, EC 4.2.3.1). Catalysed by threonine synthase: thrC (C3943_19125), C3943_24570.
* L-Arogenate => L-Phenylalanine. L-Arogenate <=> L-Phenylalanine + H2O + CO2 (R00691, EC 4.2.1.51). Catalysed by prephenate dehydratase: C3943_11420.
* D-Ribose 5-phosphate => 5-Phospho-alpha-D-ribose 1-diphosphate. ATP + D-Ribose 5-phosphate <=> AMP + 5-Phospho-alpha-D-ribose 1-diphosphate (R01049, EC 2.7.6.1). Catalysed by ribose-phosphate pyrophosphokinase: C3943_00525.
* Pyruvate => Oxaloacetate. ATP + Pyruvate + HCO3- <=> ADP + Orthophosphate + Oxaloacetate (R00344, EC 6.4.1.1). Catalysed by pyruvate carboxylase: pyc (C3943_05290), pyc (C3943_19995).
* 3-Methyl-2-oxobutanoic acid => alpha-Isopropylmalate. alpha-Isopropylmalate + CoA <=> Acetyl-CoA + 3-Methyl-2-oxobutanoic acid + H2O (R01213, EC 2.3.3.13). Catalysed by 2-isopropylmalate synthase: C3943_14680, C3943_24945.
* alpha-Isopropylmalate => (2R,3S)-3-Isopropylmalate. (2R,3S)-3-Isopropylmalate <=> alpha-Isopropylmalate (R10170, EC 4.2.1.33). Catalysed by 3-isopropylmalate/(R)-2-methylmalate dehydratase large subunit: leuC; 3-isopropylmalate/(R)-2-methylmalate dehydratase small subunit: leuD.
* (2R,3S)-3-Isopropylmalate => 4-Methyl-2-oxopentanoate. (2R,3S)-3-Isopropylmalate + NAD+ <=> 4-Methyl-2-oxopentanoate + CO2 + NADH + H+ (R10052, EC 1.1.1.85). Catalysed by 3-isopropylmalate dehydrogenase: leuB.
* L-Aspartate <=> Oxaloacetate. L-Aspartate + 2-Oxoglutarate <=> Oxaloacetate + L-Glutamate (R00355, EC 2.6.1.1). Catalysed by aspartate aminotransferase: C3943_09060.
* L-Aspartate => L-Asparagine. ATP + L-Aspartate + L-Glutamine + H2O <=> AMP + Diphosphate + L-Asparagine + L-Glutamate (R00578, EC 6.3.5.4). Catalysed by asparagine synthase (glutamine-hydrolysing): asnB (C3943_00115), asnB (C3943_20355).
* L-Glutamate => L-Glutamine. ATP + L-Glutamate + Ammonia <=> ADP + Orthophosphate + L-Glutamine (R00253, EC 6.3.1.2). Catalysed by glutamine synthetase: glnA (C3943_06830), glnA (C3943_07290).
* L-Threonine <=> Glycine. L-Threonine <=> Glycine + Acetaldehyde (R00751, EC 4.1.2.48). Catalysed by threonine aldolase: C3943_15685.
* Glycine <=> L-Serine. 5,10-Methylenetetrahydrofolate + Glycine + H2O <=> Tetrahydrofolate + L-Serine (R00945, EC 2.1.2.1). Catalysed by glycine hydroxymethyltransferase: C3943_03520, C3943_09425.
* L-Serine => Pyruvate. L-Serine <=> Pyruvate + Ammonia (R00220, EC 4.3.1.17, 4.3.1.19). Catalysed by L-serine dehydratase: sdaAB (C3943_05905), sdaAA (C3943_05910); threonine dehydratase: C3943_03125.
* (S)-1-Pyrroline-5-carboxylate => L-Proline. L-Proline + NAD+ <=> (S)-1-Pyrroline-5-carboxylate + NADH + H+ (R01248, EC 1.5.1.2). Catalysed by pyrroline-5-carboxylate reductase: proC.
* O-Phospho-L-serine => L-Cysteine. O-Phospho-L-serine + Hydrogen sulfide <=> L-Cysteine + Orthophosphate (R07274, EC 2.5.1.47). Catalysed by cysteine synthase: cysK, C3943_12245.
* L-Histidinol => L-Histidine. L-Histidinol + 2 NAD+ + H2O <=> L-Histidine + 2 NADH + 2 H+ (R01158, EC 1.1.1.23). Catalysed by histidinol dehydrogenase: hisD.

The pathway described above: Biosynthesis of amino acids - Lysinibacillus sp. B2A1
KEGG pathway lyb01230
Class: Pathway map

This map presents a modular architecture of the biosynthesis pathways of twenty amino acids, which may be viewed as consisting of the core part and its extensions. The core part is the KEGG module for conversion of three-carbon compounds from glyceraldehyde-3P to pyruvate, together with the pathways around serine and glycine. This KEGG module is the most conserved one in the KEGG MODULE database and is found in almost all the completely sequenced genomes. The extensions are the pathways containing the reaction modules RM001, RM033, RM032, and RM002 for biosynthesis of branched-chain amino acids (left) and basic amino acids (bottom), and the pathways for biosynthesis of histidine and aromatic amino acids (top right). It is interesting to note that the so-called essential amino acids that cannot be synthesized in human and other organisms generally appear in these extensions. Furthermore, the bottom extension of basic amino acids appears to be most divergent containing multiple pathways for lysine biosynthesis and multiple gene sets for arginine biosynthesis.

Modules complete in this genome
* Lysine biosynthesis, DAP dehydrogenase pathway, aspartate => lysine (M00526)
* Serine biosynthesis, glycerate-3P => serine (M00020)
* Cysteine biosynthesis, serine => cysteine (M00021)
* Tryptophan biosynthesis, chorismate => tryptophan (M00023)
* Histidine biosynthesis, PRPP => histidine (M00026)
* Ornithine biosynthesis, glutamate => ornithine (M00028)
* Citrate cycle, first carbon oxidation, oxaloacetate => 2-oxoglutarate (M00010)
* Glycolysis, core module involving three-carbon compounds (M00002)
* PRPP biosynthesis, ribose-5P => PRPP (M00005)
* Pentose phosphate pathway, non-oxidative phase, fructose-6P => ribose-5P (M00007)
* Proline biosynthesis, glutamate => proline (M00015)
* Methionine biosynthesis, aspartate => homoserine => methionine (M00017)
* Threonine biosynthesis, aspartate => homoserine => threonine (M00018)
* Leucine biosynthesis, 2-oxoisovalerate => 2-oxoisocaproate (M00432)
* Arginine biosynthesis, ornithine => arginine (M00844)
